Path2Models BMID000000141042: Pyruvate metabolism
Organism: Pseudomonas fluorescens F113
45 reactions and 99 genes.
The model assigns no subsystems; reactions are grouped by the KEGG pathway of their KEGG reaction, so a group may be only a fragment of its pathway. Arrows are two-way because the pipeline did not curate directions.

reaction | equation | compartment | EC | gene rule | PMID
Acetyl-CoA:acetyl-CoA C-acetyltransferase | CoA + acetoacetyl-CoA(4-) <-> 2 acetyl-CoA(4-) | intracellular | 2.3.1.16, 2.3.1.9 | PSF113_0676 or PSF113_1619 or PSF113_2461 or PSF113_2851 or PSF113_3207 or PSF113_3350 or PSF113_3468 or PSF113_4101 | -
acetyl-CoA:enzyme N6-(dihydrolipoyl)lysine S-acetyltransferase | dihydrolipoylprotein + acetyl-CoA(4-) <-> CoA + [Dihydrolipoyllysine-residue acetyltransferase] S-acetyldihydrolipoyllysine | intracellular | 2.3.1.12 | PSF113_0501 or PSF113_3716 or PSF113_0502 or PSF113_2343 or PSF113_3502 or PSF113_3714 or PSF113_3715 or PSF113_4238 or PSF113_5877 | -
R03270 | H(+) + [Dihydrolipoyllysine-residue acetyltransferase] S-acetyldihydrolipoyllysine + Thiamine diphosphate <-> 2-Hydroxyethyl-ThPP + Enzyme N6-(lipoyl)lysine | intracellular | 1.2.4.1 | PSF113_0502 or PSF113_3502 or PSF113_3714 or PSF113_3715 or PSF113_0501 or PSF113_2343 or PSF113_3716 or PSF113_4238 or PSF113_5877 | -
pyruvate:thiamin diphosphate acetaldehydetransferase (decarboxylating) | H(+) + H(+) + pyruvate + Thiamine diphosphate <-> CO(2) + 2-Hydroxyethyl-ThPP | intracellular | 1.2.4.1, 2.2.1.6, 4.1.1.1 | PSF113_0502 or PSF113_3502 or PSF113_3714 or PSF113_3715 or PSF113_2486 or PSF113_4672 or PSF113_4971 or PSF113_4972 or PSF113_0501 or PSF113_2343 or PSF113_3716 or PSF113_4238 or PSF113_5877 or MetaCyc_GJXA_514_MONOMER or MetaCyc_GJXA_3523_MONOMER | -
ATP:oxaloacetate carboxy-lyase (transphosphorylating;phosphoenolpyruvate-forming) | CO(2) + ADP + phosphoenolpyruvate <-> ATP + oxaloacetate | intracellular | 4.1.1.49 | PSF113_0288 or PSF113_1101 or MetaCyc_GJXA_1117_MONOMER | -
Pyruvate:carbon-dioxide ligase (ADP-forming) | pyruvate + ATP + bicarbonate <-> H(+) + oxaloacetate + ADP + phosphate | intracellular | 6.4.1.1 | PSF113_5849 or PSF113_5850 | -
phosphate:oxaloacetate carboxy-lyase (adding phosphate;phosphoenolpyruvate-forming) | H(+) + oxaloacetate + phosphate <-> CO(2) + H2O + phosphoenolpyruvate | intracellular | 4.1.1.31 | PSF113_1101 or PSF113_0288 | -
(S)-Malate:NADP+ oxidoreductase(oxaloacetate-decarboxylating) | CO(2) + pyruvate + NADPH <-> NADP(+) + (S)-malate | intracellular | 1.1.1.38, 1.1.1.39, 1.1.1.40, 4.1.1.3 | PSF113_0421 or MetaCyc_GJXA_2134_MONOMER or MetaCyc_GJXA_2216_MONOMER | -
(S)-malate hydro-lyase (fumarate-forming) | H2O + fumarate(2-) <-> (S)-malate | intracellular | 4.2.1.2 | PSF113_0934 or PSF113_1622 or PSF113_4658 or MetaCyc_GJXA_949_MONOMER | -
(S)-Malate:(acceptor) oxidoreductase | H(+) + FAD + (S)-malate <-> H(+) + FADH2 + oxaloacetate | intracellular | 1.1.5.4, 1.1.99.16 | PSF113_2971 or PSF113_4906 | -
GTP:oxaloacetate carboxy-lyase (adding GTP;phosphoenolpyruvate-forming) | H(+) + oxaloacetate + GTP <-> CO(2) + GDP(2-) + phosphoenolpyruvate | intracellular | 4.1.1.32 | PSF113_0288 or PSF113_1101 or MetaCyc_GJXA_1117_MONOMER | -
pyruvate:ubiquinone oxidoreductase | H2O + pyruvate + Ubiquinone <-> CO(2) + acetate + Ubiquinol | intracellular | 1.2.5.1 | PSF113_3705 | -
Acetaldehyde:NAD+ oxidoreductase | H2O + acetaldehyde + NAD(+) <-> 2 H(+) + NADH(2-) + acetate | intracellular | 1.17.1.4, 1.2.1.18, 1.2.1.19, 1.2.1.21, 1.2.1.22, 1.2.1.24, 1.2.1.28, 1.2.1.3, 1.2.1.31, 1.2.1.32, 1.2.1.36, 1.2.1.39, 1.2.1.41, 1.2.1.46, 1.2.1.47, 1.2.1.48, 1.2.1.5, 1.2.1.69, 1.2.1.8, 1.5.1.12 | PSF113_0591 or PSF113_0912 or MetaCyc_GJXA_1312_MONOMER or MetaCyc_GJXA_2147_MONOMER or MetaCyc_GJXA_2250_MONOMER or MetaCyc_GJXA_2501_MONOMER or MetaCyc_GJXA_2507_MONOMER or MetaCyc_GJXA_2592_MONOMER or MetaCyc_GJXA_2622_MONOMER or MetaCyc_GJXA_2761_MONOMER or MetaCyc_GJXA_2781_MONOMER or MetaCyc_GJXA_2833_MONOMER or MetaCyc_GJXA_3508_MONOMER or MetaCyc_GJXA_4701_MONOMER or MetaCyc_GJXA_4953_MONOMER or MetaCyc_GJXA_5231_MONOMER or MetaCyc_GJXA_5794_MONOMER | -
ATP:acetate phosphotransferase | acetyl phosphate(2-) + ADP <-> acetate + ATP | intracellular | 2.7.2.1, 2.7.2.15 | PSF113_3306 or MetaCyc_GJXA_3325_MONOMER or MetaCyc_GJXA_3326_MONOMER | -
ATP:acetate adenylyltransferase | H(+) + acetate + ATP <-> diphosphate(3-) + acetyl AMP | intracellular | 6.2.1.1 | PSF113_2849 or PSF113_4495 or PSF113_4998 | -
acetyl adenylate:CoA acetyltransferase | H(+) + AMP + acetyl-CoA(4-) <-> CoA + acetyl AMP | intracellular | 6.2.1.1 | PSF113_2849 or PSF113_4495 or PSF113_4998 | -
diphosphate:acetate phosphotransferase | acetyl phosphate(2-) + phosphate <-> diphosphate(3-) + acetate | intracellular | 2.7.2.12 | PSF113_3306 | -
Acetaldehyde:NADP+ oxidoreductase | H2O + NADP(+) + acetaldehyde <-> 2 H(+) + acetate + NADPH | intracellular | 1.2.1.3, 1.2.1.4, 1.2.1.5 | PSF113_0591 or PSF113_0912 | -
Acetate:CoA ligase (ADP-forming) | CoA + acetate + ATP <-> acetyl-CoA(4-) + ADP + phosphate | intracellular | 6.2.1.13 | PSF113_2849 or PSF113_4495 or PSF113_4998 | -
acetyl-CoA:3-methyl-2-oxobutanoate C-acetyltransferase (thioester-hydrolysing, carboxymethyl-forming) | H2O + acetyl-CoA(4-) + 3-methyl-2-oxobutanoate <-> H(+) + CoA + (2S)-2-isopropylmalate(2-) | intracellular | 2.3.3.13, 4.1.3.12 | PSF113_0808 or PSF113_1031 or MetaCyc_GJXA_1047_MONOMER | -
acetyl-CoA:phosphate acetyltransferase | CoA + acetyl phosphate(2-) <-> acetyl-CoA(4-) + phosphate | intracellular | 2.3.1.8 | PSF113_4890 or MetaCyc_GJXA_4921_MONOMER | -
acetyl-CoA:glyoxylate C-acetyltransferase (thioester-hydrolysing, carboxymethyl-forming) | H2O + acetyl-CoA(4-) + glyoxylate <-> H(+) + CoA + (S)-malate | intracellular | 2.3.3.9, 4.1.3.2 | PSF113_5406 or MetaCyc_GJXA_2180_MONOMER | -
(S)-malate:NAD+ oxidoreductase (decarboxylating) | NAD(+) + (S)-malate <-> NADH(2-) + CO(2) + pyruvate | intracellular | 1.1.1.38, 1.1.1.39, 1.1.1.40, 4.1.1.3 | PSF113_0421 or MetaCyc_GJXA_2134_MONOMER or MetaCyc_GJXA_2216_MONOMER | -
pyruvate:ferredoxin 2-oxidoreductase (CoA-acetylating) | H(+) + CO(2) + reduced ferredoxin + acetyl-CoA(4-) <-> CoA + oxidized ferredoxin + pyruvate | intracellular | 1.2.7.-, 1.2.7.1 | PSF113_0501 or PSF113_0502 or PSF113_2343 or PSF113_3502 or PSF113_3714 or PSF113_3715 or PSF113_3716 or PSF113_4238 or PSF113_5877 | -
ATP:pyruvate 2-O-phosphotransferase | pyruvate + ATP <-> H(+) + ADP + phosphoenolpyruvate | intracellular | 2.7.1.40 | PSF113_4259 or PSF113_4655 or PSF113_1019 or PSF113_1762 or MetaCyc_GJXA_4287_MONOMER or MetaCyc_GJXA_4685_MONOMER | -
ATP:pyruvate,water phosphotransferase | H2O + pyruvate + ATP <-> 2 H(+) + AMP + phosphoenolpyruvate + phosphate | intracellular | 2.7.9.2 | PSF113_1762 or PSF113_4259 or PSF113_4655 or MetaCyc_GJXA_223_MONOMER | -
NTP:pyruvate O2-phosphotransferase | pyruvate + ribonucleoside triphosphate <-> ribonucleoside diphosphate + phosphoenolpyruvate | intracellular | 2.7.1.40 | PSF113_4259 or PSF113_4655 or PSF113_1762 | -
ITP:oxaloacetate carboxy-lyase (adding ITP; phosphoenolpyruvate-forming) | H(+) + CO(2) + phosphoenolpyruvate + IDP <-> ITP(3-) + oxaloacetate | intracellular | 4.1.1.32, 4.1.1.49 | PSF113_0288 or PSF113_1101 | -
oxaloacetate carboxy-lyase (pyruvate-forming) | H(+) + oxaloacetate <-> CO(2) + pyruvate | intracellular | 1.1.1.38, 1.1.1.40, 4.1.1.-, 4.1.1.3 | PSF113_5849 or PSF113_5850 | -
diphosphate:oxaloacetate carboxy-lyase (transphosphorylating;phosphoenolpyruvate-forming) | CO(2) + phosphoenolpyruvate + phosphate <-> diphosphate(3-) + oxaloacetate | intracellular | 4.1.1.38 | MetaCyc_GJXA_1117_MONOMER | -
(S)-malate:NADP+ oxidoreductase | H(+) + oxaloacetate + NADPH <-> NADP(+) + (S)-malate | intracellular | 1.1.1.299, 1.1.1.82 | MetaCyc_GJXA_2134_MONOMER | -
(S)-malate:NAD+ oxidoreductase | H(+) + NADH(2-) + oxaloacetate <-> NAD(+) + (S)-malate | intracellular | 1.1.1.299, 1.1.1.37, 1.1.1.38 | - | -
enzyme N6-(dihydrolipoyl)lysine:NAD+ oxidoreductase | H(+) + NADH(2-) + Enzyme N6-(lipoyl)lysine <-> dihydrolipoylprotein + NAD(+) | intracellular | 1.8.1.4 | PSF113_2343 or PSF113_4238 or PSF113_5877 or PSF113_4239 or PSF113_4240 or PSF113_2344 or PSF113_2345 or PSF113_2346 or PSF113_0501 or PSF113_0502 or PSF113_3502 or PSF113_3714 or PSF113_3715 or PSF113_3716 | -
pyruvaldehyde:NAD+ oxidoreductase | H2O + methylglyoxal + NAD(+) <-> 2 H(+) + NADH(2-) + pyruvate | intracellular | 1.2.1.22, 1.2.1.23, 1.2.1.8 | PSF113_2812 | -
(R)-Lactate:NAD+ oxidoreductase | H(+) + NADH(2-) + pyruvate <-> (R)-lactate + NAD(+) | intracellular | 1.1.1.28 | PSF113_4429 or MetaCyc_GJXA_4457_MONOMER | -
(R)-S-Lactoylglutathione hydrolase | H(+) + (R)-lactate + glutathione <-> (R)-S-lactoylglutathionate(1-) + H2O | intracellular | 3.1.2.6 | PSF113_3625 or MetaCyc_GJXA_3647_MONOMER | -
(R)-S-Lactoylglutathione methylglyoxal-lyase (isomerizing) | methylglyoxal + glutathione <-> (R)-S-lactoylglutathionate(1-) | intracellular | 4.4.1.5 | PSF113_2316 or MetaCyc_GJXA_2337_MONOMER | -
(S)-lactaldehyde:NAD+ oxidoreductase | H2O + (S)-lactaldehyde + NAD(+) <-> 2 H(+) + NADH(2-) + (S)-lactate | intracellular | 1.2.1.-, 1.2.1.21, 1.2.1.22 | PSF113_2812 | -
(S)-Lactate:NAD+ oxidoreductase | H(+) + NADH(2-) + pyruvate <-> (S)-lactate + NAD(+) | intracellular | 1.1.1.27 | MetaCyc_GJXA_2134_MONOMER | -
(R)-Lactaldehyde:NAD+ oxidoreductase | H(+) + NADH(2-) + methylglyoxal <-> NAD(+) + (R)-lactaldehyde | intracellular | 1.1.1.21, 1.1.1.78, 1.1.1.79 | PSF113_2250 | -
acetaldehyde:NAD+ oxidoreductase (CoA-acetylating) | H(+) + NADH(2-) + acetyl-CoA(4-) <-> CoA + acetaldehyde + NAD(+) | intracellular | 1.2.1.10 | MetaCyc_GJXA_2147_MONOMER or MetaCyc_GJXA_2501_MONOMER or MetaCyc_GJXA_2507_MONOMER or MetaCyc_GJXA_2592_MONOMER or MetaCyc_GJXA_2622_MONOMER or MetaCyc_GJXA_2761_MONOMER or MetaCyc_GJXA_2781_MONOMER or MetaCyc_GJXA_2833_MONOMER or MetaCyc_GJXA_3508_MONOMER or MetaCyc_GJXA_5231_MONOMER or MetaCyc_GJXA_5794_MONOMER | -
Acetyl-CoA:formate C-acetyltransferase | CoA + pyruvate <-> acetyl-CoA(4-) + formate | intracellular | 1.97.1.4, 2.3.1.54 | PSF113_0501 or PSF113_0502 or PSF113_2343 or PSF113_3502 or PSF113_3714 or PSF113_3715 or PSF113_3716 or PSF113_4238 or PSF113_5877 | -
Acetyl-CoA:carbon-dioxide ligase (ADP-forming) | H(+) + malonyl-CoA(5-) + ADP + phosphate <-> acetyl-CoA(4-) + ATP + bicarbonate | intracellular | 6.4.1.2 | PSF113_0657 or PSF113_0658 or PSF113_1149 or PSF113_1913 or PSF113_5110 | -
Acetyl-CoA hydrolase | H2O + acetyl-CoA(4-) <-> H(+) + CoA + acetate | intracellular | 3.1.2.1 | MetaCyc_GJXA_150_MONOMER or MetaCyc_GJXA_5781_MONOMER | -
Succinate:ubiquinone oxidoreductase | succinate(2-) + Ubiquinone <-> Ubiquinol + fumarate(2-) | intracellular | 1.3.5.1 | PSF113_4241 or PSF113_4242 or PSF113_4243 or PSF113_4244 | -

Genes: PSF113_0591, PSF113_0912, MetaCyc_GJXA_1312_MONOMER, MetaCyc_GJXA_2147_MONOMER, MetaCyc_GJXA_2250_MONOMER, MetaCyc_GJXA_2501_MONOMER, MetaCyc_GJXA_2507_MONOMER, MetaCyc_GJXA_2592_MONOMER, MetaCyc_GJXA_2622_MONOMER, MetaCyc_GJXA_2761_MONOMER, MetaCyc_GJXA_2781_MONOMER, MetaCyc_GJXA_2833_MONOMER, MetaCyc_GJXA_3508_MONOMER, MetaCyc_GJXA_4701_MONOMER, MetaCyc_GJXA_4953_MONOMER, MetaCyc_GJXA_5231_MONOMER, MetaCyc_GJXA_5794_MONOMER, PSF113_0502, PSF113_3502, PSF113_3714, PSF113_3715, PSF113_2486, PSF113_4672, PSF113_4971, PSF113_4972, PSF113_0501, PSF113_2343, PSF113_3716, PSF113_4238, PSF113_5877, MetaCyc_GJXA_514_MONOMER, MetaCyc_GJXA_3523_MONOMER, PSF113_4259, PSF113_4655, PSF113_1019, PSF113_1762, MetaCyc_GJXA_4287_MONOMER, MetaCyc_GJXA_4685_MONOMER, PSF113_4239, PSF113_4240, PSF113_2344, PSF113_2345, PSF113_2346, PSF113_0288, PSF113_1101, MetaCyc_GJXA_1117_MONOMER, PSF113_0934, PSF113_1622, PSF113_4658, MetaCyc_GJXA_949_MONOMER, PSF113_5849, PSF113_5850, PSF113_0676, PSF113_1619, PSF113_2461, PSF113_2851, PSF113_3207, PSF113_3350, PSF113_3468, PSF113_4101, PSF113_0808, PSF113_1031, MetaCyc_GJXA_1047_MONOMER, PSF113_4890, MetaCyc_GJXA_4921_MONOMER, PSF113_3306, MetaCyc_GJXA_3325_MONOMER, MetaCyc_GJXA_3326_MONOMER, MetaCyc_GJXA_223_MONOMER, PSF113_2812, PSF113_2316, MetaCyc_GJXA_2337_MONOMER, PSF113_4429, MetaCyc_GJXA_4457_MONOMER, PSF113_3625, MetaCyc_GJXA_3647_MONOMER, PSF113_0421, MetaCyc_GJXA_2134_MONOMER, MetaCyc_GJXA_2216_MONOMER, PSF113_2971, PSF113_4906, PSF113_5406, MetaCyc_GJXA_2180_MONOMER, PSF113_3705, PSF113_2849, PSF113_4495, PSF113_4998, PSF113_0657, PSF113_0658, PSF113_1149, PSF113_1913, PSF113_5110, PSF113_2250, PSF113_4241, PSF113_4242, PSF113_4243, PSF113_4244, MetaCyc_GJXA_150_MONOMER, MetaCyc_GJXA_5781_MONOMER